Peroxisome in Rhodotorula toruloides NP11
Subsystem of Rhodosporidium toruloides-GEM_v1.3.0 (SysBioChalmers/MESBcourse), a genome-scale metabolic model of Rhodotorula toruloides NP11. It holds 105 reactions and 16 genes.
The model file names no subsystems; reactions are grouped by the subsystem or pathway that their identifiers have in BiGG, VMH, KEGG or MetaCyc, so a group may be only a fragment of its pathway.

- 0.83277 prot_M7WZ16 [cytoplasm] + 3-oxooctadecanoyl-CoA [peroxisome] + coenzyme A [peroxisome] => acetyl-CoA [peroxisome] + palmitoyl-CoA [peroxisome]. acetyl-CoA C-acyltransferase (palmitoyl-CoA) (EC 2.3.1.16), encoded by RHTO_00300. Included by getModelFromHomology
- 0.211239 prot_M7WWV0 [cytoplasm] + (R)-carnitine [peroxisome] + acetyl-CoA [peroxisome] => coenzyme A [peroxisome] + O-acetylcarnitine [peroxisome]. carnitine O-acetyltransferase (EC 2.3.1.7), encoded by RHTO_01064. Included by getModelFromHomology
- 0.29083 prot_M7WHA9 [cytoplasm] + oxygen [peroxisome] + palmitoyl-CoA [peroxisome] => hexadec-2-enoyl-CoA [peroxisome] + hydrogen peroxide [peroxisome]. acyl-CoA oxidase (hexadecanoyl-CoA) (EC 1.3.3.6), encoded by RHTO_03890. Included by getModelFromHomology
- 0.823292 prot_M7X456 [cytoplasm] + 3-oxooctadecanoyl-CoA [peroxisome] + coenzyme A [peroxisome] => acetyl-CoA [peroxisome] + palmitoyl-CoA [peroxisome]. acetyl-CoA C-acyltransferase (palmitoyl-CoA) (EC 2.3.1.16), encoded by RHTO_02848. Included by getModelFromHomology
- 0.824099 prot_M7XHL1 [cytoplasm] + 3-oxooctadecanoyl-CoA [peroxisome] + coenzyme A [peroxisome] => acetyl-CoA [peroxisome] + palmitoyl-CoA [peroxisome]. acetyl-CoA C-acyltransferase (palmitoyl-CoA) (EC 2.3.1.16), encoded by RHTO_07118. Included by getModelFromHomology
- 0.83277 prot_M7WZ16 [cytoplasm] + 3-oxohexacosanoyl-CoA [peroxisome] + coenzyme A [peroxisome] => acetyl-CoA [peroxisome] + tetracosanoyl-CoA [peroxisome]. acetyl-CoA C-acyltransferase (tetracosanoyl-CoA) (EC 2.3.1.16), encoded by RHTO_00300. Included by getModelFromHomology
- 0.29083 prot_M7WHA9 [cytoplasm] + oxygen [peroxisome] + tetracosanoyl-CoA [peroxisome] => hydrogen peroxide [peroxisome] + trans-tetracos-2-enoyl-CoA [peroxisome]. acyl-CoA oxidase (tetracosanoyl-CoA) (EC 1.3.3.6), encoded by RHTO_03890. Included by getModelFromHomology
- 0.823292 prot_M7X456 [cytoplasm] + 3-oxohexacosanoyl-CoA [peroxisome] + coenzyme A [peroxisome] => acetyl-CoA [peroxisome] + tetracosanoyl-CoA [peroxisome]. acetyl-CoA C-acyltransferase (tetracosanoyl-CoA) (EC 2.3.1.16), encoded by RHTO_02848. Included by getModelFromHomology
- 0.824099 prot_M7XHL1 [cytoplasm] + 3-oxohexacosanoyl-CoA [peroxisome] + coenzyme A [peroxisome] => acetyl-CoA [peroxisome] + tetracosanoyl-CoA [peroxisome]. acetyl-CoA C-acyltransferase (tetracosanoyl-CoA) (EC 2.3.1.16), encoded by RHTO_07118. Included by getModelFromHomology
- 0.83277 prot_M7WZ16 [cytoplasm] + 3-oxopalmitoyl-CoA [peroxisome] + coenzyme A [peroxisome] => acetyl-CoA [peroxisome] + myristoyl-CoA [peroxisome]. acetyl-CoA C-acyltransferase (myristoyl-CoA) (EC 2.3.1.16), encoded by RHTO_00300. Included by getModelFromHomology
- 0.29083 prot_M7WHA9 [cytoplasm] + myristoyl-CoA [peroxisome] + oxygen [peroxisome] => hydrogen peroxide [peroxisome] + trans-tetradec-2-enoyl-CoA [peroxisome]. acyl-CoA oxidase (tetradecanoyl-CoA) (EC 1.3.3.6), encoded by RHTO_03890. Included by getModelFromHomology
- 0.823292 prot_M7X456 [cytoplasm] + 3-oxopalmitoyl-CoA [peroxisome] + coenzyme A [peroxisome] => acetyl-CoA [peroxisome] + myristoyl-CoA [peroxisome]. acetyl-CoA C-acyltransferase (myristoyl-CoA) (EC 2.3.1.16), encoded by RHTO_02848. Included by getModelFromHomology
- 0.824099 prot_M7XHL1 [cytoplasm] + 3-oxopalmitoyl-CoA [peroxisome] + coenzyme A [peroxisome] => acetyl-CoA [peroxisome] + myristoyl-CoA [peroxisome]. acetyl-CoA C-acyltransferase (myristoyl-CoA) (EC 2.3.1.16), encoded by RHTO_07118. Included by getModelFromHomology
- 0.83277 prot_M7WZ16 [cytoplasm] + 3-oxotetradecanoyl-CoA [peroxisome] + coenzyme A [peroxisome] => acetyl-CoA [peroxisome] + lauroyl-CoA [peroxisome]. acetyl-CoA C-acyltransferase (lauroyl-CoA) (EC 2.3.1.16), encoded by RHTO_00300. Included by getModelFromHomology
- 0.29083 prot_M7WHA9 [cytoplasm] + lauroyl-CoA [peroxisome] + oxygen [peroxisome] => hydrogen peroxide [peroxisome] + trans-dodec-2-enoyl-CoA [peroxisome]. acyl-CoA oxidase (dodecanoyl-CoA) (EC 1.3.3.6), encoded by RHTO_03890. Included by getModelFromHomology
- 0.823292 prot_M7X456 [cytoplasm] + 3-oxotetradecanoyl-CoA [peroxisome] + coenzyme A [peroxisome] => acetyl-CoA [peroxisome] + lauroyl-CoA [peroxisome]. acetyl-CoA C-acyltransferase (lauroyl-CoA) (EC 2.3.1.16), encoded by RHTO_02848. Included by getModelFromHomology
- 0.824099 prot_M7XHL1 [cytoplasm] + 3-oxotetradecanoyl-CoA [peroxisome] + coenzyme A [peroxisome] => acetyl-CoA [peroxisome] + lauroyl-CoA [peroxisome]. acetyl-CoA C-acyltransferase (lauroyl-CoA) (EC 2.3.1.16), encoded by RHTO_07118. Included by getModelFromHomology
- 0.83277 prot_M7WZ16 [cytoplasm] + 3-oxodecanoyl-CoA [peroxisome] + coenzyme A [peroxisome] => acetyl-CoA [peroxisome] + octanoyl-CoA [peroxisome]. acetyl-CoA C-acyltransferase (octanoyl-CoA) (EC 2.3.1.16), encoded by RHTO_00300. Included by getModelFromHomology
- 6.53738 prot_M7WHA9 [cytoplasm] + octanoyl-CoA [peroxisome] + oxygen [peroxisome] => hydrogen peroxide [peroxisome] + trans-oct-2-enoyl-CoA [peroxisome]. acyl-CoA oxidase (octanoyl-CoA) (EC 1.3.3.6), encoded by RHTO_03890. Included by getModelFromHomology
- 0.823292 prot_M7X456 [cytoplasm] + 3-oxodecanoyl-CoA [peroxisome] + coenzyme A [peroxisome] => acetyl-CoA [peroxisome] + octanoyl-CoA [peroxisome]. acetyl-CoA C-acyltransferase (octanoyl-CoA) (EC 2.3.1.16), encoded by RHTO_02848. Included by getModelFromHomology
- 0.824099 prot_M7XHL1 [cytoplasm] + 3-oxodecanoyl-CoA [peroxisome] + coenzyme A [peroxisome] => acetyl-CoA [peroxisome] + octanoyl-CoA [peroxisome]. acetyl-CoA C-acyltransferase (octanoyl-CoA) (EC 2.3.1.16), encoded by RHTO_07118. Included by getModelFromHomology
- 0.83277 prot_M7WZ16 [cytoplasm] + 3-oxolauroyl-CoA [peroxisome] + coenzyme A [peroxisome] => acetyl-CoA [peroxisome] + decanoyl-CoA [peroxisome]. acetyl-CoA C-acyltransferase (decanoyl-CoA) (EC 2.3.1.16), encoded by RHTO_00300. Included by getModelFromHomology
- 14.8266 prot_M7WHA9 [cytoplasm] + decanoyl-CoA [peroxisome] + oxygen [peroxisome] => hydrogen peroxide [peroxisome] + trans-dec-2-enoyl-CoA [peroxisome]. acyl-CoA oxidase (decanoyl-CoA) (EC 1.3.3.6), encoded by RHTO_03890. Included by getModelFromHomology
- 0.823292 prot_M7X456 [cytoplasm] + 3-oxolauroyl-CoA [peroxisome] + coenzyme A [peroxisome] => acetyl-CoA [peroxisome] + decanoyl-CoA [peroxisome]. acetyl-CoA C-acyltransferase (decanoyl-CoA) (EC 2.3.1.16), encoded by RHTO_02848. Included by getModelFromHomology
- 0.824099 prot_M7XHL1 [cytoplasm] + 3-oxolauroyl-CoA [peroxisome] + coenzyme A [peroxisome] => acetyl-CoA [peroxisome] + decanoyl-CoA [peroxisome]. acetyl-CoA C-acyltransferase (decanoyl-CoA) (EC 2.3.1.16), encoded by RHTO_07118. Included by getModelFromHomology
- 0.0910284 prot_M7X6H1 + glyoxylate + L-alanine => L-glycine + pyruvate in the cytoplasm. alanine glyoxylate aminotransferase (EC 2.6.1.44), encoded by RHTO_05191. Included by getModelFromHomology
- 0.237195 prot_M7WLQ0 + (R)-carnitine + acetyl-CoA => coenzyme A + O-acetylcarnitine in the cytoplasm. carnitine O-acetyltransferase (EC 2.3.1.7), encoded by RHTO_01903. Included by getModelFromHomology
- 0.211239 prot_M7WWV0 [cytoplasm] + coenzyme A [mitochondrion] + O-acetylcarnitine [mitochondrion] => (R)-carnitine [mitochondrion] + acetyl-CoA [mitochondrion]. carnitine O-acetyltransferase (EC 2.3.1.7), encoded by RHTO_01064. Included by getModelFromHomology
- 8.62525e-06 prot_M7XNG2 + 2 hydrogen peroxide => 2 H2O + oxygen in the cytoplasm. catalase (EC 1.11.1.6), encoded by RHTO_01370. Included by getModelFromHomology
- 8.62525e-06 prot_M7XNG2 [cytoplasm] + 2 hydrogen peroxide [peroxisome] => 2 H2O [peroxisome] + oxygen [peroxisome]. catalase (EC 1.11.1.6), encoded by RHTO_01370. Included by getModelFromHomology
- 5.74352e-06 prot_M7X4E9 [cytoplasm] + 2 hydrogen peroxide [peroxisome] => 2 H2O [peroxisome] + oxygen [peroxisome]. catalase (EC 1.11.1.6), encoded by RHTO_02929. Included by getModelFromHomology
- 0.0626558 prot_M7WN97 + isocitrate + NADP(+) => 2-oxoglutarate + carbon dioxide + NADPH in the cytoplasm. isocitrate dehydrogenase (NADP) (EC 1.1.1.42), encoded by RHTO_04315. Included by getModelFromHomology
- 0.175344 prot_M7WT61 + (R)-mevalonate + ATP => (R)-5-phosphomevalonic acid + ADP + H+ in the cytoplasm. mevalonate kinase (atp) (EC 2.7.1.36), encoded by RHTO_02122. Identified by MENECO to produce biomass components
- 0.184002 prot_M7WT61 + (R)-mevalonate + CTP => (R)-5-phosphomevalonic acid + CDP + H+ in the cytoplasm. mevalonate kinase (ctp) (EC 2.7.1.36), encoded by RHTO_02122. Identified by MENECO to produce biomass components
- 0.184002 prot_M7WT61 + (R)-mevalonate + GTP => (R)-5-phosphomevalonic acid + GDP + H+ in the cytoplasm. mevalonate kinase (gtp) (EC 2.7.1.36), encoded by RHTO_02122. Identified by MENECO to produce biomass components
- 0.184002 prot_M7WT61 + (R)-mevalonate + UTP => (R)-5-phosphomevalonic acid + H+ + UDP in the cytoplasm. mevalonate kinase (UTP) (EC 2.7.1.36), encoded by RHTO_02122. Identified by MENECO to produce biomass components
- 0.00923667 prot_M7X2V8 [cytoplasm] + H2O [peroxisome] + NAD [peroxisome] => AMP [peroxisome] + 2 H+ [peroxisome] + NMN [peroxisome]. NAD diphosphatase (EC 3.6.1.22), encoded by RHTO_04835. Included by getModelFromHomology
- 0.0626558 prot_M7WN97 [cytoplasm] + isocitrate [mitochondrion] + NADP(+) [mitochondrion] => 2-oxoglutarate [mitochondrion] + carbon dioxide [mitochondrion] + NADPH [mitochondrion]. isocitrate dehydrogenase (EC 1.1.1.42), encoded by RHTO_04315. Included by getModelFromHomology
- 10.146 prot_M7X1K7 [cytoplasm] + 10.5109 prot_M7XI50 [cytoplasm] + ATP [cytoplasm] + H2O [cytoplasm] + lauroyl-CoA [cytoplasm] => ADP [cytoplasm] + H+ [cytoplasm] + lauroyl-CoA [peroxisome] + phosphate [cytoplasm]. fatty acyl-CoA transport via ABC system (C12:0), encoded by RHTO_06195 and RHTO_04105. Identified from homology to Yarrowia lipolytica
- 10.2425 prot_M7X1K7 [cytoplasm] + 10.6108 prot_M7XI50 [cytoplasm] + ATP [cytoplasm] + H2O [cytoplasm] + myristoyl-CoA [cytoplasm] => ADP [cytoplasm] + H+ [cytoplasm] + myristoyl-CoA [peroxisome] + phosphate [cytoplasm]. fatty acyl-CoA transport via ABC system (C14:0), encoded by RHTO_06195 and RHTO_04105. Identified from homology to Yarrowia lipolytica
- 10.3313 prot_M7X1K7 [cytoplasm] + 10.7028 prot_M7XI50 [cytoplasm] + ATP [cytoplasm] + H2O [cytoplasm] + palmitoyl-CoA [cytoplasm] => ADP [cytoplasm] + H+ [cytoplasm] + palmitoyl-CoA [peroxisome] + phosphate [cytoplasm]. fatty acyl-CoA transport via ABC system (C16:0), encoded by RHTO_06195 and RHTO_04105. Identified from homology to Yarrowia lipolytica
- 9.43314 prot_M7X1K7 [cytoplasm] + 9.77237 prot_M7XI50 [cytoplasm] + ATP [cytoplasm] + H2O [cytoplasm] + palmitoleoyl-CoA(4-) [cytoplasm] => ADP [cytoplasm] + H+ [cytoplasm] + phosphate [cytoplasm] + palmitoleoyl-CoA(4-) [peroxisome]. fatty acyl-CoA transport via ABC system (C16:1), encoded by RHTO_06195 and RHTO_04105. Identified from homology to Yarrowia lipolytica
- 0.29083 prot_M7WHA9 [cytoplasm] + oxygen [peroxisome] + palmitoleoyl-CoA(4-) [peroxisome] => hydrogen peroxide [peroxisome] + trans-2,cis-9-hexadecadienoyl-CoA [peroxisome]. acyl-CoA oxidase (palmitoleoyl-CoA) (EC 1.3.3.6), encoded by RHTO_03890. Included by getModelFromHomology
- 10.2759 prot_M7X1K7 [cytoplasm] + 10.6455 prot_M7XI50 [cytoplasm] + ATP [cytoplasm] + H2O [cytoplasm] + stearoyl-CoA [cytoplasm] => ADP [cytoplasm] + H+ [cytoplasm] + phosphate [cytoplasm] + stearoyl-CoA [peroxisome]. fatty acyl-CoA transport via ABC system (C18:0), encoded by RHTO_06195 and RHTO_04105. Identified from homology to Yarrowia lipolytica
- 0.29083 prot_M7WHA9 [cytoplasm] + oxygen [peroxisome] + stearoyl-CoA [peroxisome] => hydrogen peroxide [peroxisome] + trans-octadec-2-enoyl-CoA [peroxisome]. acyl-CoA oxidase (octadecanoyl-CoA) (EC 1.3.3.6), encoded by RHTO_03890. Included by getModelFromHomology
- 9.73845 prot_M7X1K7 [cytoplasm] + 10.0887 prot_M7XI50 [cytoplasm] + ATP [cytoplasm] + H2O [cytoplasm] + oleoyl-CoA [cytoplasm] => ADP [cytoplasm] + H+ [cytoplasm] + oleoyl-CoA [peroxisome] + phosphate [cytoplasm]. fatty acyl-CoA transport via ABC system (C18:1), encoded by RHTO_06195 and RHTO_04105. Identified from homology to Yarrowia lipolytica
- 0.29083 prot_M7WHA9 [cytoplasm] + oleoyl-CoA [peroxisome] + oxygen [peroxisome] => hydrogen peroxide [peroxisome] + trans-2,cis-9-octadecadienoyl-CoA [peroxisome]. acyl-CoA oxidase (oleoyl-CoA) (EC 1.3.3.6), encoded by RHTO_03890. Included by getModelFromHomology
- 10.2154 prot_M7X1K7 [cytoplasm] + 10.5828 prot_M7XI50 [cytoplasm] + ATP [cytoplasm] + H2O [cytoplasm] + icosanoyl-CoA [cytoplasm] => ADP [cytoplasm] + H+ [cytoplasm] + phosphate [cytoplasm] + icosanoyl-CoA [peroxisome]. fatty acyl-CoA transport via ABC system (C20:0), encoded by RHTO_06195 and RHTO_04105. Identified from homology to Yarrowia lipolytica
- 0.29083 prot_M7WHA9 [cytoplasm] + oxygen [peroxisome] + icosanoyl-CoA [peroxisome] => hydrogen peroxide [peroxisome] + trans-icos-2-enoyl-CoA [peroxisome]. acyl-CoA oxidase (icosanoyl-CoA) (EC 1.3.3.6), encoded by RHTO_03890. Included by getModelFromHomology
- 10.1845 prot_M7X1K7 [cytoplasm] + 10.5508 prot_M7XI50 [cytoplasm] + ATP [cytoplasm] + H2O [cytoplasm] + docosanoyl-CoA [cytoplasm] => ADP [cytoplasm] + H+ [cytoplasm] + phosphate [cytoplasm] + docosanoyl-CoA [peroxisome]. fatty acyl-CoA transport via ABC system (C22:0), encoded by RHTO_06195 and RHTO_04105. Identified from homology to Yarrowia lipolytica
- 0.29083 prot_M7WHA9 [cytoplasm] + oxygen [peroxisome] + docosanoyl-CoA [peroxisome] => hydrogen peroxide [peroxisome] + trans-docos-2-enoyl-CoA [peroxisome]. acyl-CoA oxidase (docosanoyl-CoA) (EC 1.3.3.6), encoded by RHTO_03890. Included by getModelFromHomology
- 10.1565 prot_M7X1K7 [cytoplasm] + 10.5217 prot_M7XI50 [cytoplasm] + ATP [cytoplasm] + H2O [cytoplasm] + tetracosanoyl-CoA [cytoplasm] => ADP [cytoplasm] + H+ [cytoplasm] + phosphate [cytoplasm] + tetracosanoyl-CoA [peroxisome]. fatty acyl-CoA transport via ABC system (C24:0), encoded by RHTO_06195 and RHTO_04105. Identified from homology to Yarrowia lipolytica
- 10.1307 prot_M7X1K7 [cytoplasm] + 10.4951 prot_M7XI50 [cytoplasm] + ATP [cytoplasm] + H2O [cytoplasm] + hexacosanoyl-CoA [cytoplasm] => ADP [cytoplasm] + H+ [cytoplasm] + hexacosanoyl-CoA [peroxisome] + phosphate [cytoplasm]. fatty acyl-CoA transport via ABC system (C26:0), encoded by RHTO_06195 and RHTO_04105. Identified from homology to Yarrowia lipolytica
- 0.29083 prot_M7WHA9 [cytoplasm] + hexacosanoyl-CoA [peroxisome] + oxygen [peroxisome] => hydrogen peroxide [peroxisome] + trans-hexacos-2-enoyl-CoA [peroxisome]. acyl-CoA oxidase (hexacosanoyl-CoA) (EC 1.3.3.6), encoded by RHTO_03890. Included by getModelFromHomology
- 0.83277 prot_M7WZ16 [cytoplasm] + coenzyme A [peroxisome] + acetoacetyl-CoA [peroxisome] => 2 acetyl-CoA [peroxisome]. acetyl-CoA C-acyltransferase (acetyl-CoA) (EC 2.3.1.16), encoded by RHTO_00300. Included by getModelFromHomology
- 0.823292 prot_M7X456 [cytoplasm] + coenzyme A [peroxisome] + acetoacetyl-CoA [peroxisome] => 2 acetyl-CoA [peroxisome]. acetyl-CoA C-acyltransferase (acetyl-CoA) (EC 2.3.1.16), encoded by RHTO_02848. Included by getModelFromHomology
- 0.824099 prot_M7XHL1 [cytoplasm] + coenzyme A [peroxisome] + acetoacetyl-CoA [peroxisome] => 2 acetyl-CoA [peroxisome]. acetyl-CoA C-acyltransferase (acetyl-CoA) (EC 2.3.1.16), encoded by RHTO_07118. Included by getModelFromHomology
- 0.83277 prot_M7WZ16 [cytoplasm] + coenzyme A [peroxisome] + 3-oxohexanoyl-CoA [peroxisome] => acetyl-CoA [peroxisome] + butanoyl-CoA [peroxisome]. acetyl-CoA C-acyltransferase (butanoyl-CoA) (EC 2.3.1.16), encoded by RHTO_00300. Included by getModelFromHomology
- 0.29083 prot_M7WHA9 [cytoplasm] + oxygen [peroxisome] + butanoyl-CoA [peroxisome] => hydrogen peroxide [peroxisome] + but-2-enoyl-CoA [peroxisome]. acyl-CoA oxidase (butanoyl-CoA) (EC 1.3.3.6), encoded by RHTO_03890. Included by getModelFromHomology
- 0.823292 prot_M7X456 [cytoplasm] + coenzyme A [peroxisome] + 3-oxohexanoyl-CoA [peroxisome] => acetyl-CoA [peroxisome] + butanoyl-CoA [peroxisome]. acetyl-CoA C-acyltransferase (butanoyl-CoA) (EC 2.3.1.16), encoded by RHTO_02848. Included by getModelFromHomology
- 0.824099 prot_M7XHL1 [cytoplasm] + coenzyme A [peroxisome] + 3-oxohexanoyl-CoA [peroxisome] => acetyl-CoA [peroxisome] + butanoyl-CoA [peroxisome]. acetyl-CoA C-acyltransferase (butanoyl-CoA) (EC 2.3.1.16), encoded by RHTO_07118. Included by getModelFromHomology
- 0.83277 prot_M7WZ16 [cytoplasm] + coenzyme A [peroxisome] + 3-oxooctanoyl-CoA [peroxisome] => acetyl-CoA [peroxisome] + hexanoyl-CoA [peroxisome]. acetyl-CoA C-acyltransferase (hexanoyl-CoA) (EC 2.3.1.16), encoded by RHTO_00300. Included by getModelFromHomology
- 2.64083 prot_M7WHA9 [cytoplasm] + oxygen [peroxisome] + hexanoyl-CoA [peroxisome] => hydrogen peroxide [peroxisome] + trans-hex-2-enoyl-CoA [peroxisome]. acyl-CoA oxidase (hexanoyl-CoA) (EC 1.3.3.6), encoded by RHTO_03890. Included by getModelFromHomology
- 0.823292 prot_M7X456 [cytoplasm] + coenzyme A [peroxisome] + 3-oxooctanoyl-CoA [peroxisome] => acetyl-CoA [peroxisome] + hexanoyl-CoA [peroxisome]. acetyl-CoA C-acyltransferase (hexanoyl-CoA) (EC 2.3.1.16), encoded by RHTO_02848. Included by getModelFromHomology
- 0.824099 prot_M7XHL1 [cytoplasm] + coenzyme A [peroxisome] + 3-oxooctanoyl-CoA [peroxisome] => acetyl-CoA [peroxisome] + hexanoyl-CoA [peroxisome]. acetyl-CoA C-acyltransferase (hexanoyl-CoA) (EC 2.3.1.16), encoded by RHTO_07118. Included by getModelFromHomology
- 0.83277 prot_M7WZ16 [cytoplasm] + coenzyme A [peroxisome] + 3-oxoicosanoyl-CoA [peroxisome] => acetyl-CoA [peroxisome] + stearoyl-CoA [peroxisome]. acetyl-CoA C-acyltransferase (stearoyl-CoA) (EC 2.3.1.16), encoded by RHTO_00300. Included by getModelFromHomology
- 0.823292 prot_M7X456 [cytoplasm] + coenzyme A [peroxisome] + 3-oxoicosanoyl-CoA [peroxisome] => acetyl-CoA [peroxisome] + stearoyl-CoA [peroxisome]. acetyl-CoA C-acyltransferase (stearoyl-CoA) (EC 2.3.1.16), encoded by RHTO_02848. Included by getModelFromHomology
- 0.824099 prot_M7XHL1 [cytoplasm] + coenzyme A [peroxisome] + 3-oxoicosanoyl-CoA [peroxisome] => acetyl-CoA [peroxisome] + stearoyl-CoA [peroxisome]. acetyl-CoA C-acyltransferase (stearoyl-CoA) (EC 2.3.1.16), encoded by RHTO_07118. Included by getModelFromHomology
- 0.83277 prot_M7WZ16 [cytoplasm] + coenzyme A [peroxisome] + 3-oxodocosanoyl-CoA [peroxisome] => acetyl-CoA [peroxisome] + icosanoyl-CoA [peroxisome]. acetyl-CoA C-acyltransferase (icosanoyl-CoA) (EC 2.3.1.16), encoded by RHTO_00300. Included by getModelFromHomology
- 0.823292 prot_M7X456 [cytoplasm] + coenzyme A [peroxisome] + 3-oxodocosanoyl-CoA [peroxisome] => acetyl-CoA [peroxisome] + icosanoyl-CoA [peroxisome]. acetyl-CoA C-acyltransferase (icosanoyl-CoA) (EC 2.3.1.16), encoded by RHTO_02848. Included by getModelFromHomology
- 0.824099 prot_M7XHL1 [cytoplasm] + coenzyme A [peroxisome] + 3-oxodocosanoyl-CoA [peroxisome] => acetyl-CoA [peroxisome] + icosanoyl-CoA [peroxisome]. acetyl-CoA C-acyltransferase (icosanoyl-CoA) (EC 2.3.1.16), encoded by RHTO_07118. Included by getModelFromHomology
- 0.83277 prot_M7WZ16 [cytoplasm] + coenzyme A [peroxisome] + 3-oxotetracosanoyl-CoA [peroxisome] => acetyl-CoA [peroxisome] + docosanoyl-CoA [peroxisome]. acetyl-CoA C-acyltransferase (docosanoyl-CoA) (EC 2.3.1.16), encoded by RHTO_00300. Included by getModelFromHomology
- 0.823292 prot_M7X456 [cytoplasm] + coenzyme A [peroxisome] + 3-oxotetracosanoyl-CoA [peroxisome] => acetyl-CoA [peroxisome] + docosanoyl-CoA [peroxisome]. acetyl-CoA C-acyltransferase (docosanoyl-CoA) (EC 2.3.1.16), encoded by RHTO_02848. Included by getModelFromHomology
- 0.824099 prot_M7XHL1 [cytoplasm] + coenzyme A [peroxisome] + 3-oxotetracosanoyl-CoA [peroxisome] => acetyl-CoA [peroxisome] + docosanoyl-CoA [peroxisome]. acetyl-CoA C-acyltransferase (docosanoyl-CoA) (EC 2.3.1.16), encoded by RHTO_07118. Included by getModelFromHomology
- 0.83277 prot_M7WZ16 [cytoplasm] + coenzyme A [peroxisome] + 3-oxo-cis-hexadec-9-enoyl-CoA [peroxisome] => acetyl-CoA [peroxisome] + cis-tetradec-7-enoyl-CoA [peroxisome]. acetyl-CoA C-acyltransferase (cis-tetradec-7-enoyl-CoA) (EC 2.3.1.16), encoded by RHTO_00300. Included by getModelFromHomology
- 0.29083 prot_M7WHA9 [cytoplasm] + oxygen [peroxisome] + cis-tetradec-7-enoyl-CoA [peroxisome] => hydrogen peroxide [peroxisome] + trans-2,cis-7-tetradecadienoyl-CoA [peroxisome]. acyl-CoA oxidase (cis-tetradec-7-enoyl-CoA) (EC 1.3.3.6), encoded by RHTO_03890. Included by getModelFromHomology
- 0.823292 prot_M7X456 [cytoplasm] + coenzyme A [peroxisome] + 3-oxo-cis-hexadec-9-enoyl-CoA [peroxisome] => acetyl-CoA [peroxisome] + cis-tetradec-7-enoyl-CoA [peroxisome]. acetyl-CoA C-acyltransferase (cis-tetradec-7-enoyl-CoA) (EC 2.3.1.16), encoded by RHTO_02848. Included by getModelFromHomology
- 0.824099 prot_M7XHL1 [cytoplasm] + coenzyme A [peroxisome] + 3-oxo-cis-hexadec-9-enoyl-CoA [peroxisome] => acetyl-CoA [peroxisome] + cis-tetradec-7-enoyl-CoA [peroxisome]. acetyl-CoA C-acyltransferase (cis-tetradec-7-enoyl-CoA) (EC 2.3.1.16), encoded by RHTO_07118. Included by getModelFromHomology
- 0.83277 prot_M7WZ16 [cytoplasm] + coenzyme A [peroxisome] + 3-oxo-cis-tetradec-7-enoyl-CoA [peroxisome] => acetyl-CoA [peroxisome] + cis-dodec-5-enoyl-CoA [peroxisome]. acetyl-CoA C-acyltransferase (cis-dodec-5-enoyl-CoA) (EC 2.3.1.16), encoded by RHTO_00300. Included by getModelFromHomology
- 0.29083 prot_M7WHA9 [cytoplasm] + oxygen [peroxisome] + cis-dodec-5-enoyl-CoA [peroxisome] => hydrogen peroxide [peroxisome] + trans-2,cis-5-dodecadienoyl-CoA [peroxisome]. acyl-CoA oxidase (cis-dodec-5-enoyl-CoA) (EC 1.3.3.6), encoded by RHTO_03890. Included by getModelFromHomology
- 0.014875 prot_M7XU83 [cytoplasm] + trans-2,cis-5-dodecadienoyl-CoA [peroxisome] => trans-3,cis-5-dodecadienoyl-CoA [peroxisome]. delta3,delta2-enoyl-CoA isomerase (trans-2,cis-5-dodecadienoyl-CoA) (EC 5.3.3.8), encoded by RHTO_06842. Included by getModelFromHomology
- 0.823292 prot_M7X456 [cytoplasm] + coenzyme A [peroxisome] + 3-oxo-cis-tetradec-7-enoyl-CoA [peroxisome] => acetyl-CoA [peroxisome] + cis-dodec-5-enoyl-CoA [peroxisome]. acetyl-CoA C-acyltransferase (cis-dodec-5-enoyl-CoA) (EC 2.3.1.16), encoded by RHTO_02848. Included by getModelFromHomology
- 0.824099 prot_M7XHL1 [cytoplasm] + coenzyme A [peroxisome] + 3-oxo-cis-tetradec-7-enoyl-CoA [peroxisome] => acetyl-CoA [peroxisome] + cis-dodec-5-enoyl-CoA [peroxisome]. acetyl-CoA C-acyltransferase (cis-dodec-5-enoyl-CoA) (EC 2.3.1.16), encoded by RHTO_07118. Included by getModelFromHomology
- 0.83277 prot_M7WZ16 [cytoplasm] + coenzyme A [peroxisome] + 3-oxo-cis-dodec-5-enoyl-CoA [peroxisome] => acetyl-CoA [peroxisome] + cis-dec-3-enoyl-CoA [peroxisome]. acetyl-CoA C-acyltransferase (cis-dec-3-enoyl-CoA) (EC 2.3.1.16), encoded by RHTO_00300. Included by getModelFromHomology
- 0.014875 prot_M7XU83 [cytoplasm] + cis-dec-3-enoyl-CoA [peroxisome] => trans-dec-2-enoyl-CoA [peroxisome]. delta3,delta2-enoyl-CoA isomerase (cis-dec-3-enoyl-CoA) (EC 5.3.3.8), encoded by RHTO_06842. Included by getModelFromHomology
- 0.823292 prot_M7X456 [cytoplasm] + coenzyme A [peroxisome] + 3-oxo-cis-dodec-5-enoyl-CoA [peroxisome] => acetyl-CoA [peroxisome] + cis-dec-3-enoyl-CoA [peroxisome]. acetyl-CoA C-acyltransferase (cis-dec-3-enoyl-CoA) (EC 2.3.1.16), encoded by RHTO_02848. Included by getModelFromHomology
- 0.824099 prot_M7XHL1 [cytoplasm] + coenzyme A [peroxisome] + 3-oxo-cis-dodec-5-enoyl-CoA [peroxisome] => acetyl-CoA [peroxisome] + cis-dec-3-enoyl-CoA [peroxisome]. acetyl-CoA C-acyltransferase (cis-dec-3-enoyl-CoA) (EC 2.3.1.16), encoded by RHTO_07118. Included by getModelFromHomology
- 0.83277 prot_M7WZ16 [cytoplasm] + coenzyme A [peroxisome] + 3-oxo-cis-octadec-9-enoyl-CoA [peroxisome] => acetyl-CoA [peroxisome] + cis-hexadec-7-enoyl-CoA [peroxisome]. acetyl-CoA C-acyltransferase (cis-hexadec-7-enoyl-CoA) (EC 2.3.1.16), encoded by RHTO_00300. Included by getModelFromHomology
- 0.29083 prot_M7WHA9 [cytoplasm] + oxygen [peroxisome] + cis-hexadec-7-enoyl-CoA [peroxisome] => hydrogen peroxide [peroxisome] + trans-2,cis-7-hexadecadienoyl-CoA [peroxisome]. acyl-CoA oxidase (cis-hexadec-7-enoyl-CoA) (EC 1.3.3.6), encoded by RHTO_03890. Included by getModelFromHomology
- 0.823292 prot_M7X456 [cytoplasm] + coenzyme A [peroxisome] + 3-oxo-cis-octadec-9-enoyl-CoA [peroxisome] => acetyl-CoA [peroxisome] + cis-hexadec-7-enoyl-CoA [peroxisome]. acetyl-CoA C-acyltransferase (cis-hexadec-7-enoyl-CoA) (EC 2.3.1.16), encoded by RHTO_02848. Included by getModelFromHomology
- 0.824099 prot_M7XHL1 [cytoplasm] + coenzyme A [peroxisome] + 3-oxo-cis-octadec-9-enoyl-CoA [peroxisome] => acetyl-CoA [peroxisome] + cis-hexadec-7-enoyl-CoA [peroxisome]. acetyl-CoA C-acyltransferase (cis-hexadec-7-enoyl-CoA) (EC 2.3.1.16), encoded by RHTO_07118. Included by getModelFromHomology
- 0.83277 prot_M7WZ16 [cytoplasm] + coenzyme A [peroxisome] + 3-oxo-cis-hexadec-7-enoyl-CoA [peroxisome] => acetyl-CoA [peroxisome] + cis-tetradec-5-enoyl-CoA [peroxisome]. acetyl-CoA C-acyltransferase (cis-tetradec-5-enoyl-CoA) (EC 2.3.1.16), encoded by RHTO_00300. Included by getModelFromHomology
- 0.29083 prot_M7WHA9 [cytoplasm] + oxygen [peroxisome] + cis-tetradec-5-enoyl-CoA [peroxisome] => hydrogen peroxide [peroxisome] + trans-2,cis-5-tetradecadienoyl-CoA [peroxisome]. acyl-CoA oxidase (cis-tetradec-5-enoyl-CoA) (EC 1.3.3.6), encoded by RHTO_03890. Included by getModelFromHomology
- 0.014875 prot_M7XU83 [cytoplasm] + trans-2,cis-5-tetradecadienoyl-CoA [peroxisome] => trans-3,cis-5-tetradecadienoyl-CoA [peroxisome]. delta3,delta2-enoyl-CoA isomerase (trans-2,cis-5-tetradecadienoyl-CoA) (EC 5.3.3.8), encoded by RHTO_06842. Included by getModelFromHomology
- 0.823292 prot_M7X456 [cytoplasm] + coenzyme A [peroxisome] + 3-oxo-cis-hexadec-7-enoyl-CoA [peroxisome] => acetyl-CoA [peroxisome] + cis-tetradec-5-enoyl-CoA [peroxisome]. acetyl-CoA C-acyltransferase (cis-tetradec-5-enoyl-CoA) (EC 2.3.1.16), encoded by RHTO_02848. Included by getModelFromHomology
- 0.824099 prot_M7XHL1 [cytoplasm] + coenzyme A [peroxisome] + 3-oxo-cis-hexadec-7-enoyl-CoA [peroxisome] => acetyl-CoA [peroxisome] + cis-tetradec-5-enoyl-CoA [peroxisome]. acetyl-CoA C-acyltransferase (cis-tetradec-5-enoyl-CoA) (EC 2.3.1.16), encoded by RHTO_07118. Included by getModelFromHomology
- 0.83277 prot_M7WZ16 [cytoplasm] + coenzyme A [peroxisome] + 3-oxo-cis-tetradec-5-enoyl-CoA [peroxisome] => acetyl-CoA [peroxisome] + cis-dodec-3-enoyl-CoA [peroxisome]. acetyl-CoA C-acyltransferase (cis-dodec-3-enoyl-CoA) (EC 2.3.1.16), encoded by RHTO_00300. Included by getModelFromHomology
- 0.014875 prot_M7XU83 [cytoplasm] + cis-dodec-3-enoyl-CoA [peroxisome] => trans-dodec-2-enoyl-CoA [peroxisome]. delta3,delta2-enoyl-CoA isomerase (cis-dodec-3-enoyl-CoA) (EC 5.3.3.8), encoded by RHTO_06842. Included by getModelFromHomology
- 0.823292 prot_M7X456 [cytoplasm] + coenzyme A [peroxisome] + 3-oxo-cis-tetradec-5-enoyl-CoA [peroxisome] => acetyl-CoA [peroxisome] + cis-dodec-3-enoyl-CoA [peroxisome]. acetyl-CoA C-acyltransferase (cis-dodec-3-enoyl-CoA) (EC 2.3.1.16), encoded by RHTO_02848. Included by getModelFromHomology
- 0.824099 prot_M7XHL1 [cytoplasm] + coenzyme A [peroxisome] + 3-oxo-cis-tetradec-5-enoyl-CoA [peroxisome] => acetyl-CoA [peroxisome] + cis-dodec-3-enoyl-CoA [peroxisome]. acetyl-CoA C-acyltransferase (cis-dodec-3-enoyl-CoA) (EC 2.3.1.16), encoded by RHTO_07118. Included by getModelFromHomology
- 0.000978803 prot_M7XVK5 [cytoplasm] + H+ [peroxisome] + NADPH [peroxisome] + trans-2,trans-4-dodecadienoyl-CoA [peroxisome] => NADP(+) [peroxisome] + trans-dodec-3-enoyl-CoA [peroxisome]. 2,4-dienoyl-CoA reductase (trans-2,trans-4-dodecadienoyl-CoA) (EC 1.3.1.34), encoded by RHTO_06252. Included by getModelFromHomology
- 0.0626558 prot_M7WN97 [cytoplasm] + isocitrate [peroxisome] + NADP(+) [peroxisome] => 2-oxoglutarate [peroxisome] + carbon dioxide [peroxisome] + NADPH [peroxisome]. isocitrate dehydrogenase (NADP+), peroxisomal (EC 1.1.1.42), encoded by RHTO_04315. Included by getModelFromHomology
- 0.014875 prot_M7XU83 [cytoplasm] + trans-dodec-3-enoyl-CoA [peroxisome] => trans-dodec-2-enoyl-CoA [peroxisome]. delta3,delta2-enoyl-CoA isomerase (trans-dodec-3-enoyl-CoA) (EC 5.3.3.8), encoded by RHTO_06842. Included by getModelFromHomology
- 0.000978803 prot_M7XVK5 [cytoplasm] + H+ [peroxisome] + NADPH [peroxisome] + trans-2,trans-4-tetradecadienoyl-CoA [peroxisome] => NADP(+) [peroxisome] + trans-tetradec-3-enoyl-CoA [peroxisome]. 2,4-dienoyl-CoA reductase (trans-2,trans-4-tetradecadienoyl-CoA) (EC 1.3.1.34), encoded by RHTO_06252. Included by getModelFromHomology
- 0.014875 prot_M7XU83 [cytoplasm] + trans-tetradec-3-enoyl-CoA [peroxisome] => trans-tetradec-2-enoyl-CoA [peroxisome]. delta3,delta2-enoyl-CoA isomerase (trans-tetradec-3-enoyl-CoA) (EC 5.3.3.8), encoded by RHTO_06842. Included by getModelFromHomology

Genes: RHTO_00300, RHTO_02848, RHTO_07118, RHTO_03890, RHTO_05191, RHTO_01903, RHTO_01064, RHTO_01370, RHTO_02929, RHTO_04315, RHTO_02122, RHTO_04835, RHTO_06195, RHTO_04105, RHTO_06842, RHTO_06252